Lactobacillus casei DSM 20011 = JCM 1134 (Tjmoutinho/Lactobacillus), a genome-scale metabolic model of Lacticaseibacillus casei DSM 20011 = JCM 1134 = ATCC 393: subsystems with one or two reactions
The model file names no subsystems; reactions are grouped by the subsystem or pathway that their identifiers have in BiGG, VMH, KEGG or MetaCyc, so a group may be only a fragment of its pathway.

1. Isochorismate pyruvate-hydrolase, EC 3.3.2.1
   H2O + Isochorismate -> Pyruvate + 2,3-Dihydroxy-2,3-dihydrobenzoate  (cytosol)
   Genes: 1423732_._4_._peg_._2568
Subsystem: Biosynthesis of siderophore group nonribosomal peptides

1. trans-2-Methyl-5-isopropylhexa-2,5-dienal dehydrogenase, EC 1.2.1.-
   H2O + NAD + trans-2-Methyl-5-isopropylhexa-2,5-dienal <-> NADH + 2 H+ + trans-2-Methyl-5-isopropylhexa-2,5-dienoic acid  (cytosol)
   Genes: 1423732_._4_._peg_._1925
2. cis-2-Methyl-5-isopropylhexa-2,5-dienal dehydrogenase, EC 1.2.1.-
   H2O + NAD + cis-2-Methyl-5-isopropylhexa-2,5-dienal <-> NADH + 2 H+ + cis-2-Methyl-5-isopropylhexa-2,5-dienoic acid  (cytosol)
   Genes: 1423732_._4_._peg_._1925
Subsystem: Limonene and pinene degradation

1. S-ribosylhomocysteine lyase, EC 4.4.1.21
   S-Ribosylhomocysteine -> Homocysteine + 4-5-dihydroxy-2-3-pentanedione  (cytosol)
   Genes: 1423732_._4_._peg_._1862
Subsystem: S-adenosyl-L-methionine cycle I

1. Guanosine aminohydrolase, EC 3.5.4.15
   H2O + H+ + Guanosine <-> NH3 + Xanthosine  (cytosol)
   Genes: 1423732_._4_._peg_._86
Subsystem: superpathway of purines degradation in plants

1. sn-glycerol 3-phosphate:ubiquinone-8 oxidoreductase, EC 1.1.5.3, 1.1.99.5
   Glycerol-3-phosphate + Ubiquinone-8 -> Glycerone-phosphate + Ubiquinol-8  (cytosol)
   Genes: 1423732_._4_._peg_._1754
2. anaerobic glycerol-3-phosphate dehydrogenase, EC 1.1.5.3, 1.1.99.5
   Glycerol-3-phosphate + 2-Demethylmenaquinone 8 <-> Glycerone-phosphate + 2-Demethylmenaquinol 8  (cytosol)
   Genes: 1423732_._4_._peg_._1754
Subsystem: glycerol-3-phosphate to cytochrome bo oxidase electron transfer

1. D-arabinose-5-phosphate aldose-ketose-isomerase, EC 5.3.1.13
   D-Arabinose5-phosphate <-> D-Ribulose5-phosphate  (cytosol)
   Genes: 1423732_._4_._peg_._1072
Subsystem: superpathway of (Kdo)2-lipid A biosynthesis

1. diphosphate phosphohydrolase, EC 3.6.1.1
   H2O + PPi -> 2 Phosphate + H+  (cytosol)
   Genes: 1423732_._4_._peg_._102 or 1423732_._4_._peg_._824
Subsystem: (aminomethyl)phosphonate degradation

1. CTP:ethanolamine-phosphate cytidylyltransferase, EC 2.7.7.14
   CTP + Ciliatine <-> PPi + H+ + CMPciliatine  (cytosol)
   Genes: 1423732_._4_._peg_._2382
Subsystem: Phosphonate and phosphinate metabolism

1. 2-deoxy-D-gluconate 3-dehydrogenase, EC 1.1.1.125
   NAD + 2-Deoxy-D-gluconate <-> NADH + H+ + 3-Dehydro-2-deoxy-D-gluconate  (cytosol)
   Genes: 1423732_._4_._peg_._1073
Subsystem: 2-deoxy-D-glucose 6-phosphate degradation

1. N-(D-1-carboxyethyl)-beta-alanine:NAD+ oxidoreductase (beta-alanine-forming), EC 1.5.1.26
   H2O + NAD + beta-Alanopine <-> NADH + Pyruvate + H+ + beta-Alanine  (cytosol)
   Genes: 1423732_._4_._peg_._128
Subsystem: pyruvate fermentation to opines

1. acetaldehyde:NAD+ oxidoreductase (CoA-acetylating), EC 1.2.1.10
   NAD + CoA + Acetaldehyde <-> NADH + Acetyl-CoA + H+  (cytosol)
   Genes: 1423732_._4_._peg_._441
2. L-Phenylalanine:2-oxoglutarate aminotransferase, EC 2.6.1.1, 2.6.1.5, 2.6.1.57
   2-Oxoglutarate + L-Phenylalanine <-> L-Glutamate + Phenylpyruvate  (cytosol)
   Genes: (1423732_._4_._peg_._2172 or 1423732_._4_._peg_._332) or (1423732_._4_._peg_._78 or 1423732_._4_._peg_._88)
Subsystem: Phenylalanine metabolism

1. Acetyl-CoA:acetyl-CoA C-acetyltransferase, EC 2.3.1.9
   2 Acetyl-CoA <-> CoA + Acetoacetyl-CoA  (cytosol)
   Genes: 1423732_._4_._peg_._2282 or 1423732_._4_._peg_._2282
2. primary_alcohol:NAD+ oxidoreductase, EC 1.1.1.1, 1.1.1.71
   NAD + 1-Alcohol <-> NADH + H+ + RCHO  (cytosol)
   Genes: 1423732_._4_._peg_._1445 or 1423732_._4_._peg_._441
Subsystem: Fatty Acid Degradation

1. rxn07312, EC 2.1.1.41
   S-Adenosyl-L-methionine + Cycloartenol <-> S-Adenosyl-homocysteine + H+ + 24-Methylenecycloartanol  (cytosol)
   Genes: 1423732_._4_._peg_._129
2. S-Adenosyl-L-methionine:zymosterol C-methyltransferase, EC 2.1.1.41
   S-Adenosyl-L-methionine + Zymosterol <-> S-Adenosyl-homocysteine + H+ + Fecosterol  (cytosol)
   Genes: 1423732_._4_._peg_._129
Subsystem: Steroid biosynthesis

1. Sphingomyelin cholinephosphohydrolase, EC 3.1.4.12
   H2O + Sphingomyelin <-> H+ + Ceramide + Phosphocholine  (cytosol)
   Genes: 1423732_._4_._peg_._156
2. Acylneuraminyl hydrolase, EC 3.2.1.18
   Neu5Ac + Cerebroside <-> H2O + GM4  (cytosol)
   Genes: 1423732_._4_._peg_._709
Subsystem: Sphingolipid metabolism

1. sucrose:sucrose 1'-beta-D-fructosyltransferase, EC 2.4.1.99
   2 Sucrose <-> D-Glucose + 1F-beta-D-Fructosylsucrose  (cytosol)
   Genes: 1423732_._4_._peg_._1236 or 1423732_._4_._peg_._2556
Subsystem: fructan biosynthesis

1. glycerol transport in/out via diffusion reversible
   Glycerol [cytosol] <-> Glycerol [extracellular]
   Genes: 1423732_._4_._peg_._1753 or 1423732_._4_._peg_._468
Subsystem: glycerol degradation I

1. ATP:3'-dephospho-CoA 5-triphosphoribosyltransferase, EC 2.4.2.52, 2.7.8.25
   ATP + Dephospho-CoA <-> Adenine + 2'-(5''-triphosphoribosyl)-3'-dephospho-CoA  (cytosol)
   Genes: 1423732_._4_._peg_._647
Subsystem: citrate lyase activation

1. rxn03762, EC 2.5.1.66
   L-Arginine + Glyceraldehyde3-phosphate <-> Phosphate + H+ + L-N2-(2-Carboxyethyl)arginine  (cytosol)
   Genes: 1423732_._4_._peg_._2120
Subsystem: Clavulanic acid biosynthesis

1. acetyl-CoA:acetoacetyl-CoA C-acetyltransferase (thioester-hydrolysing, carboxymethyl-forming), EC 2.3.3.10, 4.1.3.5
   H2O + Acetyl-CoA + Acetoacetyl-CoA -> CoA + H+ + HMG-CoA  (cytosol)
   Genes: 1423732_._4_._peg_._2284
Subsystem: Synthesis and degradation of ketone bodies

1. Glutathione: 15-HPETE oxidoreductase, EC 1.11.1.9
   2 GSH + 15(S)-HPETE <-> H2O + Oxidized glutathione + 15(S)-HETE  (cytosol)
   Genes: 1423732_._4_._peg_._1105
2. Glutathione: 5-HPETE oxidoreductase, EC 1.11.1.9
   2 GSH + 5(S)-HPETE <-> H2O + Oxidized glutathione + 5-HETE  (cytosol)
   Genes: 1423732_._4_._peg_._1105
Subsystem: Arachidonic acid metabolism

1. rxn07261, EC 2.7.8.1
   CMP + 2 H+ + Plasmenylethanolamine <-> CDPethanolamine + 1-Alkenyl-2-acylglycerol  (cytosol)
   Genes: 1423732_._4_._peg_._394
2. CDPethanolamine:1-alkyl-2-acylglycerol ethanolaminephosphotransferase, EC 2.7.8.1
   CDPethanolamine + 1-Alkyl-2-acylglycerol <-> CMP + 2 H+ + 1-Alkyl-2-acylglycerophosphoethanolamine  (cytosol)
   Genes: 1423732_._4_._peg_._394
Subsystem: Ether lipid metabolism

1. ATP:lipoate adenylyltransferase, EC 2.7.7.63
   ATP + Lipoate <-> PPi + Lipoyl-AMP  (cytosol)
   Genes: 1423732_._4_._peg_._39
Subsystem: Lipoic acid metabolism

1. UDP galactose:undecaprenyl-phosphate galactose phosphotransferase, EC 2.7.8.6
   UDP-galactose + Undecaprenylphosphate <-> UMP + alpha-D-Galactosyl-diphosphoundecaprenol  (cytosol)
   Genes: 1423732_._4_._peg_._1905
Subsystem: succinoglycan biosynthesis

1. selenophosphate:L-seryl-tRNASec selenium transferase, EC 2.9.1.1
   H+ + Selenophosphate + L-Seryl-tRNA(Sec) <-> Phosphate + L-Selenocysteinyl-tRNA(Sec)  (cytosol)
   Genes: 1423732_._4_._peg_._2376 or 1423732_._4_._peg_._240
Subsystem: Selenocompound metabolism

1. Superoxide:superoxide oxidoreductase, EC 1.15.1.1
   2 H+ + 2 O2- -> O2 + H2O2  (cytosol)
   Genes: 1423732_._4_._peg_._1505
Subsystem: superoxide radicals degradation

1. rxn03921, EC 1.2.1.-
   H2O + NAD + 1-Hydroxy-2-naphthaldehyde <-> NADH + 2 H+ + 1-Hydroxy-2-naphthoate  (cytosol)
   Genes: 1423732_._4_._peg_._1925
2. 2-formylbenzoate:NAD+ oxidoreductase, EC 1.2.1.78
   H2O + NAD + o-Formylbenzoic acid <-> NADH + 2 H+ + Phthalate  (cytosol)
   Genes: 1423732_._4_._peg_._1925
Subsystem: Polycyclic aromatic hydrocarbon degradation

1. 6-Amino-2-oxohexanoate cyclation
   2-Oxo-6-aminocaproate -> H2O + H+ + delta1-Piperideine-2-carboxylate  (cytosol)
2. N2-(D-1-carboxylethyl)-L-lysine:NADP+ oxidoreductase (L-lysine-forming), EC 1.5.1.16
   H2O + NADP + Lysopine <-> NADPH + Pyruvate + L-Lysine + H+  (cytosol)
   Genes: 1423732_._4_._peg_._1239
Subsystem: Lysine degradation

1. S-Adenosyl-L-methionine:5,7,4'-trihydroxyflavone 4'-O-methyltransferase, EC 2.1.1.75
   S-Adenosyl-L-methionine + Apigenin <-> S-Adenosyl-homocysteine + H+ + Acacetin  (cytosol)
   Genes: 1423732_._4_._peg_._280
Subsystem: Flavone and flavonol biosynthesis

1. Farnesyl diphosphate:Isopentenyl diphosphate farnesyl cistransferase, EC 2.5.1.-
   Isopentenyldiphosphate + Farnesyldiphosphate -> PPi + H+ + trans,trans,cis-Geranylgeranyl diphosphate  (cytosol)
   Genes: 1423732_._4_._peg_._880
Subsystem: rubber biosynthesis

1. nitrite:NADP+ oxidoreductase, EC 1.7.1.2, 1.7.1.3
   H2O + NADP + Nitrite <-> NADPH + H+ + Nitrate  (cytosol)
   Genes: 1423732_._4_._peg_._2766
Subsystem: Nitrogen metabolism

1. dimethylallyl-diphosphate:leachianone-G 2''-dimethylallyltransferase, EC 2.5.1.71
   DMAPP + Leachianone G <-> PPi + H+ + Sophoraflavanone G  (cytosol)
   Genes: 1423732_._4_._peg_._955
Subsystem: sophoraflavanone G biosynthesis

1. Phosphoenolpyruvate:glycerone phosphotransferase, EC 2.7.1.121
   Phosphoenolpyruvate + Glycerone <-> Pyruvate + Glycerone-phosphate  (cytosol)
   Genes: 1423732_._4_._peg_._2482 or 1423732_._4_._peg_._2482 or 1423732_._4_._peg_._2481 or 1423732_._4_._peg_._2480
Subsystem: glycerol degradation V

1. rxn11040, EC 1.1.1.343, 1.1.1.44
   NAD + 6-Phospho-D-gluconate <-> NADH + CO2 + D-Ribulose5-phosphate  (cytosol)
   Genes: 1423732_._4_._peg_._2389 or 1423732_._4_._peg_._2895
Subsystem: heterolactic fermentation

1. F(1)-ATPase, EC 3.6.3.14, 7.1.2.2
   ADP [cytosol] + Phosphate [cytosol] + 4 H+ [extracellular] <-> H2O [cytosol] + ATP [cytosol] + 3 H+ [cytosol]
   Genes: 1423732_._4_._peg_._637 and 1423732_._4_._peg_._638 and 1423732_._4_._peg_._640 and 1423732_._4_._peg_._641 and 1423732_._4_._peg_._642
Subsystem: ATP biosynthesis

1. alanine racemase, EC 5.1.1.1
   L-Alanine <-> D-Alanine  (cytosol)
   Genes: 1423732_._4_._peg_._2130 or 1423732_._4_._peg_._2892
2. D-AlanineD-Alanine ligase (ADP-forming), EC 6.3.2.4
   ATP + 2 D-Alanine -> ADP + Phosphate + H+ + Ala-Ala  (cytosol)
Subsystem: D-Alanine metabolism

1. CTP:3-deoxy-D-manno-octulosonate cytidylyltransferase, EC 2.7.7.38
   CTP + KDO -> PPi + H+ + CMP-KDO  (cytosol)
   Genes: 1423732_._4_._peg_._879
Subsystem: Lipopolysaccharide biosynthesis

1. D-lactate dehydrogenase, EC 1.1.-.-, 1.1.2.4, 1.1.5.-
   D-Lactate + Ubiquinone-8 -> Pyruvate + Ubiquinol-8  (cytosol)
   Genes: 1423732_._4_._peg_._2810 or 1423732_._4_._peg_._331
Subsystem: superpathway of methylglyoxal degradation

1. 2'-hydroxybiphenyl-2-sulfinate sulfohydrolase, EC 3.13.1.3
   H2O + 2'-Hydroxybiphenyl-2-sulfinate <-> Sulfite + 2-Biphenylol  (cytosol)
   Genes: 1423732_._4_._peg_._2666
Subsystem: dibenzothiophene desulfurization

1. violaxanthin-neoxanthin isomerase (epoxide-opening), EC 5.3.99.9
   Violaxanthin <-> Neoxanthin  (cytosol)
   Genes: 1423732_._4_._peg_._1326 or 1423732_._4_._peg_._308
2. violaxanthin-neoxanthin isomerase (epoxide-opening), EC 5.3.99.9
   9'-cis-Neoxanthin <-> 9-cis-Violaxanthin  (cytosol)
   Genes: 1423732_._4_._peg_._1326 or 1423732_._4_._peg_._308
Subsystem: Carotenoid biosynthesis

1. (Z)-phenylacetaldehyde-oxime hydro-lyase, EC 4.99.1.7
   (Z)-Phenylacetaldehyde oxime <-> H2O + Benzyl cyanide  (cytosol)
   Genes: 1423732_._4_._peg_._2130
Subsystem: Cyanoamino acid metabolism

1. geranylgeranyl-diphosphate:isopentenyl-diphosphate transtransferase, EC 2.5.1.81
   Isopentenyldiphosphate + Geranylgeranyl diphosphate -> PPi + H+ + pendp  (cytosol)
   Genes: (1423732_._4_._peg_._1364 or 1423732_._4_._peg_._2415) or 1423732_._4_._peg_._1365
Subsystem: ophiobolin F biosynthesis

1. Trichloroethanol:NAD+ oxidoreductase, EC 1.1.1.1
   NADH + H+ + Chloral hydrate <-> H2O + NAD + Trichloroethanol  (cytosol)
   Genes: 1423732_._4_._peg_._1445 or 1423732_._4_._peg_._441
Subsystem: Metabolism of xenobiotics by cytochrome P450

1. CMP-N-acetylneuraminate:alpha-N-acetylneuraminyl-2,3-beta-D-galactoside alpha-2,8-N-acetylneuraminyltransferase, EC 2.4.99.8
   CMP-N-acetylneuraminate + GM3 <-> CMP + H+ + GD3  (cytosol)
   Genes: 1423732_._4_._peg_._936
Subsystem: Glycosphingolipid biosynthesis - ganglio series

1. 4-Carboxymuconolactone carboxy-lyase, EC 4.1.1.44
   H+ + 4-Carboxymuconolactone -> CO2 + 3-oxoadipate-enol-lactone  (cytosol)
   Genes: 1423732_._4_._peg_._1680 or 1423732_._4_._peg_._1681
2. 4-hydroxybenzoate,NADH:oxygen oxidoreductase (1-hydroxylating, decarboxylating), EC 1.14.13.64
   H2O + NAD + CO2 + Quinol -> NADH + O2 + 2 H+ + 4-Hydroxybenzoate  (cytosol)
Subsystem: Benzoate degradation

1. acyl-coenzyme A ligase, EC 6.2.1.3
   ATP + CoA + ocdca -> PPi + AMP + H+ + strcoa  (cytosol)
   Genes: 1423732_._4_._peg_._572
2. acyl-coenzyme A ligase, EC 6.2.1.3
   ATP + CoA + Myristic acid -> PPi + AMP + H+ + Myristoyl-CoA  (cytosol)
   Genes: 1423732_._4_._peg_._572
Subsystem: long-chain fatty acid activation

1. rxn02604, EC 3.2.1.119
   Mandelonitrile + Vicianose <-> H2O + (R)-Vicianin  (cytosol)
   Genes: 1423732_._4_._peg_._1086 or 1423732_._4_._peg_._1495
Subsystem: vicianin bioactivation

1. rxn04658, EC 1.2.1.-
   NADPH + H+ + N2-Acetyl-L-aminoadipyl-delta-phosphate -> NADP + Phosphate + N2-Acetyl-L-aminoadipate semialdehyde  (cytosol)
   Genes: 1423732_._4_._peg_._1925
Subsystem: L-lysine biosynthesis V

1. 2-Oxoglutarate dehydrogenase complex, EC 1.2.1.M9, 1.2.4.2, 1.8.1.4
   NAD + CoA + 2-Oxoglutarate <-> NADH + CO2 + Succinyl-CoA  (cytosol)
   Genes: 1423732_._4_._peg_._1650
Subsystem: superpathway of cytosolic glycolysis (plants), pyruvate dehydrogenase and TCA cycle

1. 5-fluorouridine monophosphate:diphosphate phospho-alpha-D-ribosyl-transferase, EC 2.4.2.10
   PRPP + 5-FU <-> PPi + 5-Fluorouridine monophosphate  (cytosol)
   Genes: 1423732_._4_._peg_._2319
2. 5'-deoxy-5-fluorocytidine aminohydrolase, EC 3.5.4.5
   H2O + H+ + 5'-Deoxy-5-fluorocytidine <-> NH3 + Doxifluridine  (cytosol)
   Genes: 1423732_._4_._peg_._939
Subsystem: Drug metabolism - other enzymes

1. methyloxaloacetate carboxy-lyase (2-oxobutanoate-forming), EC 4.1.1.3
   CO2 + 2-Oxobutyrate <-> H+ + Methyloxaloacetate  (cytosol)
   Genes: 1423732_._4_._peg_._19
Subsystem: C5-Branched dibasic acid metabolism

1. 4-Hydroxyphenylpyruvate:oxygen oxidoreductase (decarboxylating), EC 1.2.3.13
   O2 + 2 p-hydroxyphenylpyruvate <-> 2 CO2 + 2 4-Hydroxyphenylacetate  (cytosol)
   Genes: 1423732_._4_._peg_._2286 or 1423732_._4_._peg_._316
2. 3,4-Dihydroxyphenylethyleneglycol:NAD+ oxidoreductase, EC 1.1.1.1
   NAD + 3,4-Dihydroxyphenylethyleneglycol <-> NADH + H+ + 3,4-Dihydroxymandelaldehyde  (cytosol)
   Genes: 1423732_._4_._peg_._1445 or 1423732_._4_._peg_._441
Subsystem: Tyrosine metabolism

1. ATP:Sedoheptulose 7-phosphate 1-phosphotransferase, EC 2.7.1.11
   ATP + Sedoheptulose7-phosphate <-> ADP + H+ + Sedoheptulose 1,7-bisphosphate  (cytosol)
   Genes: 1423732_._4_._peg_._152 or 1423732_._4_._peg_._1672
Subsystem: sedoheptulose bisphosphate bypass

1. dTDP-4-amino-4,6-dideoxy-D-glucose ammonia-lyase(dTDP-3-oxo-4,6-dideoxy-D-glucose-forming), EC 4.3.1.-
   dTDP-4-amino-4,6-dideoxy-D-glucose <-> NH3 + dTDP-3-oxo-4,6-dideoxy-D-glucose  (cytosol)
   Genes: 1423732_._4_._peg_._1997
Subsystem: Polyketide sugar unit biosynthesis

1. D-glucose-6-phosphate:NADP+ 1-oxidoreductase, EC 1.1.1.363, 1.1.1.49
   NADP + D-glucose-6-phosphate <-> NADPH + H+ + 6-phospho-D-glucono-1-5-lactone  (cytosol)
   Genes: 1423732_._4_._peg_._444
Subsystem: pentose phosphate pathway (oxidative branch) I

1. S-adenosyl-L-methionine:S-adenosyl-L-methionine 3-amino-3-carboxypropyltransferase, EC 2.5.1.43
   3 S-Adenosyl-L-methionine <-> 4 H+ + 3 5-Methylthioadenosine + Nicotianamine  (cytosol)
   Genes: 1423732_._4_._peg_._676
Subsystem: 2'-deoxymugineic acid phytosiderophore biosynthesis

1. D-Arabinonate hydro-lyase, EC 4.2.1.5
   D-Arabinonate <-> H2O + 2-Dehydro-3-deoxy-D-xylonate  (cytosol)
   Genes: 1423732_._4_._peg_._2485
Subsystem: superpathway of pentose and pentitol degradation

1. UDP-N-acetyl-D-mannosamine:N-acetyl-beta-D-glucosaminyldiphosphoundecaprenol beta-1,4-N-acetylmannosaminyltransferase, EC 2.4.1.187
   UDP-N-acetyl-D-mannosamine + Undecaprenyl diphospho N-acetyl-glucosamine -> UDP + N-Acetyl-beta-D-mannosaminyl-1,4-N-acetyl-D- glucosaminyldiphosphoundecaprenol  (cytosol)
Subsystem: poly(ribitol phosphate) wall teichoic acid biosynthesis I (B. subtilis)

1. 1,4-dihydroxy-2-naphthoate octaprenyltransferase, EC 2.5.1.74
   1-4-Dihydroxy-2-naphthoate + Farnesylfarnesylgeraniol -> CO2 + PPi + 2-Demethylmenaquinol 8  (cytosol)
2. S-adenosylmethione:2-demthylmenaquinole methyltransferase (menaquinone 8), EC 2.1.1.163
   S-Adenosyl-L-methionine + 2-Demethylmenaquinol 8 -> S-Adenosyl-homocysteine + H+ + Menaquinol 8  (cytosol)
Subsystem: superpathway of chorismate metabolism

1. UDP-N-acetyl-D-glucosamine:undecaprenyl-phosphate N-acetyl-D-glucosamine phosphotransferase, EC 2.7.8.33
   UDP-N-acetylglucosamine + Undecaprenylphosphate -> UMP + Undecaprenyl diphospho N-acetyl-glucosamine  (cytosol)
Subsystem: enterobacterial common antigen biosynthesis